Escherichia_albertii_Metacyc (JunGeng/Microbiota-D3): cis-vaccenate biosynthesis
Organism: Escherichia albertii
5 reactions and 5 genes.

reaction | equation | compartment | EC | gene rule | PMID
3-oxo-cis-vaccenoyl-[acp] synthase | Malonyl-acyl-carrierprotein- + H+ + O-(S-9Z-hexadecenoylpantetheine-4'-phosphoryl)-L-serine residue => 3-oxo-cis-vaccenoyl-ACPs + Acyl carrier protein + CO2 | system | 2.3.1.179 | fabF [WP_000044662.1] | -
3-oxo-cis-vaccenoyl-[acp] reductase | 3-oxo-cis-vaccenoyl-ACPs + NADPH + H+ => NADP+ + (R)-3-hydroxy-cis-vacc-11-enoyl-[acp] | system | 1.1.1.100 | fabG [WP_001008531.1] | -
3-hydroxy cis vaccenoyl-[acp] dehydratase | (R)-3-hydroxy-cis-vacc-11-enoyl-[acp] => H2O + a ( 2-trans-11-cis)-octadeca-2,11-dienoyl-[acyl-carrier protein] | system | 4.2.1.59 | fabZ [WP_000210739.1] | -
cis-vaccen-2-enoyl-[acp] reductase | NADH + H+ + a ( 2-trans-11-cis)-octadeca-2,11-dienoyl-[acyl-carrier protein] => Cis-vaccenoyl-ACPs + NAD+ | system | 1.3.1.9 | fabI [WP_000506483.1] | -
cis-vaccenoyl-[acp] thioesterase | Cis-vaccenoyl-ACPs + H2O => Acyl carrier protein + cis-vaccenate + H+ | system | 3.1.2.14 | WP_072243771.1 | -